One subsystem of AGORA2 Campylobacter coli 59 2, a genome-scale metabolic model of Campylobacter coli 59 2, version 2.01: 12 reactions and 22 genes.

1. N-Acetylneuraminate 9-Phosphate Pyruvate-Lyase (Pyruvate-Phosphorylating), EC 2.5.1.57
   N-acetyl-D-mannosamine 6-phosphate(2-) + H2O + Phosphoenolpyruvate -> N-Acetylneuraminate 9-phosphate + phosphate  (cytosol)
   Genes: metK [WP_002777165.1]

2. UDPglucosamine 4-epimerase
   UDP-glucosamine <-> UDP-galactosamine  (cytosol)
   Genes: CCO6_RS07155 or CCO6_RS00265 or CCO6_RS02660 or CCO6_RS07110 or WP_002777216.1

3. Glutamine-Fructose-6-Phosphate Transaminase, EC 2.6.1.16
   D-Fructose 6-phosphate + L-glutamine -> D-Glucosamine 6-phosphate + L-glutamate  (cytosol)
   Genes: 887283.3.55.peg

4. UDP-N-Acetylglucosamine Diphosphorylase, EC 2.7.7.23
   N-Acetyl-D-glucosamine 1-phosphate + H+ + UTP -> Diphosphate + UDP-N-acetyl-alpha-D-glucosamine(2-)  (cytosol)
   Genes: 887283.3.722_5_4.peg

5. UDP-N-acetylglucosamine 2-epimerase, EC 5.1.3.14
   UDP-N-acetyl-alpha-D-glucosamine(2-) <-> UDP-N-acetyl-D-mannosamine  (cytosol)
   Genes: CCO6_RS00960 or WP_002782239.1 or CCO6_RS03705 or WP_002818828.1

6. UDP-N-acetyl-D-glucosamine 2-epimerase (Hydrolysis), EC 3.2.1.183, 5.1.3.14, 5.1.3.7
   H2O + UDP-N-acetyl-alpha-D-glucosamine(2-) <-> N-acetyl-D-mannosamine + H+ + UDP  (cytosol)
   Genes: WP_002782239.1 or CCO6_RS00960 or WP_002818828.1 or CCO6_RS03705

7. N-acetylneuraminate synthase, EC 2.5.1.56, 4.1.3.19
   N-acetyl-D-mannosamine + H2O + Phosphoenolpyruvate -> N-acetylneuraminate + phosphate  (cytosol)
   Genes: (CCO6_RS03710 or WP_002818827.1 or WP_002819251.1) or metK [WP_002777165.1]

8. CMP Sialic Acid Synthase, EC 2.7.7.43
   N-acetylneuraminate + CTP -> CMP-N-acetyl-beta-neuraminate(2-) + Diphosphate  (cytosol)
   Genes: CCO6_RS03680

9. UDP-N-Acetylglucosamine 4-Epimerase, EC 5.1.3.7
   UDP-N-acetyl-alpha-D-glucosamine(2-) <-> UDP-N-acetyl-D-galactosamine(2-)  (cytosol)
   Genes: CCO6_RS02660 or WP_002777216.1 or CCO6_RS07110 or CCO6_RS00265 or CCO6_RS07155

10. UDP-N-acetylglucosamine acyltransferase, EC 2.3.1.129
   (R)-3-Hydroxytetradecanoyl-[acyl-carrier protein] + UDP-N-acetyl-alpha-D-glucosamine(2-) <-> acyl carrier protein + UDP-3-O-(3-hydroxytetradecanoyl)-N-acetylglucosamine  (cytosol)
   Genes: lpxA [WP_002778038.1] or CCO6_RS07655

11. UDP-N-acetylglucosamine 1-carboxyvinyltransferase (EC 2.5.1.7)
   Phosphoenolpyruvate + UDP-N-acetyl-alpha-D-glucosamine(2-) <-> phosphate + UDP-N-acetyl-3-O-(1-carboxyvinyl)-D-glucosamine  (cytosol)
   Genes: murA [WP_002776956.1] or CCO6_RS03570

12. UDPgalactopyranose mutase, EC 5.4.99.9
   UDP-D-galactose(2-) -> UDP-D-galacto-1,4-furanose  (cytosol)
   Genes: WP_004291579.1 or CCO6_RS02655

Subsystem: Aminosugar metabolism